One subsystem of 860.19 (emmamglass/Bacterial_Pathogens_GENRE_Database), a genome-scale metabolic model of Fusobacterium periodonticum: 13 reactions and 8 genes.
The model file names no subsystems; reactions are grouped by the subsystem or pathway that their identifiers have in BiGG, VMH, KEGG or MetaCyc, so a group may be only a fragment of its pathway.
The model names genes by KEGG entries, such as abao:BEQ56_10890. These are probably homologs, not this organism's own genes.

reaction | equation | compartment | EC | gene rule | PMID
R05614 | 2-Octaprenyl-3-methyl-5-hydroxy-6-methoxy-1,4-benzoquinone + S-Adenosyl-L-methionine <=> Ubiquinone-8 + S-Adenosyl-homocysteine + 3 H+ | cytosol | 2.1.1.64 | abao:BEQ56_10890 or pfus:ADJ77_10820 | -
S-Adenosyl-L-Methionine:3-(All-Trans-Octaprenyl)Benzene-1,2-Diol 2-O-Methyltransferase | 2-Octaprenyl-6-hydroxyphenol + S-Adenosyl-L-methionine <=> 2-Octaprenyl-6-methoxyphenol + S-Adenosyl-homocysteine + H+ | cytosol | 2.1.1.222 | abao:BEQ56_10890 or pfus:ADJ77_10820 | -
S-Adenosyl-L-Methionine:3-Polyprenylcatechol 1-O-Methyltransferase; | 3-Polyprenylcatechol + S-Adenosyl-L-methionine <=> 2-Polyprenyl-6-methoxyphenol + S-Adenosyl-homocysteine + H+ | cytosol | 2.1.1.-, 2.1.1.222 | abao:BEQ56_10890 or pfus:ADJ77_10820 | -
R08781 | 2-Polyprenyl-3-methyl-5-hydroxy-6-methoxy-1,4-benzoquinone + S-Adenosyl-L-methionine <=> Q + S-Adenosyl-homocysteine | cytosol | 2.1.1.114, 2.1.1.64 | abao:BEQ56_10890 or pfus:ADJ77_10820 | -
R08774 | 2-Polyprenyl-6-methoxy-1,4-benzoquinone + S-Adenosyl-L-methionine <=> 2-Polyprenyl-3-methyl-6-methoxy-1,4-benzoquinone + S-Adenosyl-homocysteine + H+ | cytosol | 2.1.1.201 | psub:Pelsub_P1928 | -
S-Adenosyl-L-Methione:Demethylmenaquinone Methyltransferase | 2dmmq7 + S-Adenosyl-L-methionine <=> S-Adenosyl-homocysteine + H+ + mql7 | cytosol | 2.1.1.163 | psub:Pelsub_P1928 | -
S-adenosyl-L-methione:demethylmenaquinol methyltransferase | Demethylmenaquinol + S-Adenosyl-L-methionine <=> S-Adenosyl-homocysteine + H+ + Menaquinol | cytosol | 2.1.1.163 | psub:Pelsub_P1928 | -
Nadh:Menaquinone Oxidoreductase | mql7 + NADH + H+ <=> Menaquinol + NAD | cytosol | 1.6.5.2 | bcz:BCE33L3128 or nth:Nther_0880 | -
rxn03397_c | 2-Octaprenyl-6-methoxy-1,4-benzoquinone + S-Adenosyl-L-methionine => 2-Octaprenyl-3-methyl-6-methoxy-1,4-benzoquinone + S-Adenosyl-homocysteine + H+ | cytosol | 2.1.1.201 | psub:Pelsub_P1928 | -
rxn04674 | Demethylphylloquinone + S-Adenosyl-L-methionine => S-Adenosyl-homocysteine + H+ + Vitamin K1 | cytosol | 2.1.1.163 | psub:Pelsub_P1928 | -
Nadh:Phylloquinone Oxidoreductase | Vitamin K1 + AH2 <=> A + Phytonadiol | cytosol | 1.6.5.2 | bcz:BCE33L3128 or nth:Nther_0880 | -
Tyrosine Transaminase | 2-Oxoglutarate + L-Tyrosine <=> p-hydroxyphenylpyruvate + L-Glutamate | cytosol | 2.6.1.1, 2.6.1.5, 2.6.1.57 | fpei:C4N17_04590 or fpei:C4N17_02610 | -
4-Hydroxybenzoyl-CoA hydrolase | 4-Hydroxybenzoyl-CoA + H2O => 4-Hydroxybenzoate + CoA + H+ | cytosol | 3.1.2.23 | zal:AZF00_05625 | -

Genes: abao:BEQ56_10890, pfus:ADJ77_10820, bcz:BCE33L3128, nth:Nther_0880, psub:Pelsub_P1928, fpei:C4N17_04590, fpei:C4N17_02610, zal:AZF00_05625

Subsystem: Ubiquinone and other terpenoid-quinone biosynthesis